One subsystem of Gut microbiome atlas model msp_1793, a genome-scale metabolic model of Prevotella denticola (metagenomic species pangenome msp_1793): 8 reactions.
The model file names no subsystems; reactions are grouped by the subsystem or pathway that their identifiers have in BiGG, VMH, KEGG or MetaCyc, so a group may be only a fragment of its pathway.

- CoA + Propionyladenylate => AMP + Propionyl-CoA in the cytosol. Propinol adenylate:CoA ligase (AMP-forming) (EC 6.2.1.1, 6.2.1.17), no gene assigned.
- Phosphate + H+ + Propionyl-CoA <=> CoA + Propionyl phosphate in the cytosol. acetyl-CoA:phosphate acetyltransferase (EC 2.3.1.8), no gene assigned.
- ADP + Propionyl phosphate => ATP + H+ + Propionate in the cytosol. ATP:acetate phosphotransferase (EC 2.7.2.1, 2.7.2.15), no gene assigned.
- Propionyl-CoA + Electron-transferring flavoprotein <=> Acrylyl-CoA + Reduced electron-transferring flavoprotein in the cytosol. Propanoyl-CoA:(acceptor) 2,3-oxidoreductase (EC 1.3.99.3), no gene assigned.
- Glycerone-phosphate => Phosphate + H+ + 2-Oxopropanal in the cytosol. Glycerone-phosphate phospho-lyase (EC 4.2.3.3), no gene assigned.
- PPi + Propionyladenylate => ATP + H+ + Propionate in the cytosol. Propanoate:CoA ligase (AMP-forming) (EC 6.2.1.1, 6.2.1.17), no gene assigned.
- 2-Methylcitrate <=> H2O + cis-2-Methylaconitate in the cytosol. 2-Hydroxybutane-1,2,3-tricarboxylate hydro-lyase (EC 4.2.1.79), no gene assigned.
- CoA + 2-Oxobutyrate => Formate + Propionyl-CoA in the cytosol. Acetyl-CoA:formate C-acetyltransferase (EC 2.3.1.54), no gene assigned.

Subsystem: Propanoate metabolism